One subsystem of MegaModel for ASV00001 from 2 GCFs (ModelSEED/ProjectNotebooks), a genome-scale metabolic model of an organism or community that the file does not name: 13 reactions and 17 genes.
The model file names no subsystems; reactions are grouped by the subsystem or pathway that their identifiers have in BiGG, VMH, KEGG or MetaCyc, so a group may be only a fragment of its pathway.

1. alkaline phosphatase (Dihydroneopterin), EC 3.1.3.1
   7,8-dihydroneopterin 3-triphosphate(4-) + 3 Water → Dihydroneopterin + 2 proton + 3 hydrogenphosphate  (cytosol)
   Genes: A4V09_RS17135 or A4V09_RS14970

2. Meso-diaminopimelate D-dehydrogenase, EC 1.4.1.16
   meso-2,6-Diaminoheptanedioate + Water + Nicotinamide adenine dinucleotide phosphate ⇌ L-2-Amino-6-oxopimelate + proton + Nicotinamide adenine dinucleotide phosphate - reduced + Ammonium  (cytosol)
   Genes: A4V09_RS13280

3. dihydrofolate reductase, EC 1.5.1.3
   7,8-Dihydrofolate + Nicotinamide adenine dinucleotide phosphate ⇌ Folate + Nicotinamide adenine dinucleotide phosphate - reduced  (cytosol)
   Genes: A4V09_RS08800 or A4V09_RS00180 or A4V09_RS15010

4. Formiminotetrahydrofolate Cyclodeaminase (Ec 4.3.1.4), EC 3.2.1.18
   5-Formiminotetrahydrofolate + 2 proton ⇌ 5,10-Methenyltetrahydrofolate + Ammonium  (cytosol)
   Genes: A4V09_RS10490 or A4V09_RS05585

5. Methenyltetrahydrofolate Cyclohydrolase, EC 3.5.4.9
   Water + 5,10-Methenyltetrahydrofolate ⇌ 10-Formyltetrahydrofolate + proton  (cytosol)
   Genes: A4V09_RS23420 or (A4V09_RS05590 and A4V09_RS05590)

6. Folylpolyglutamate Synthetase (10Fthf), EC 6.3.2.17
   10-Formyltetrahydrofolate + ATP + 4 L-glutamate → 10-formyltetrahydrofolate-[Glu](5) + ADP + 3 Water + proton + hydrogenphosphate  (cytosol)
   Genes: (A4V09_RS14980 or A4V09_RS16120) and (A4V09_RS16120 or A4V09_RS14980)

7. Methylenetetrahydrofolate Dehydrogenase (NADP), EC 1.5.1.5
   5,10-Methylenetetrahydrofolate + Nicotinamide adenine dinucleotide phosphate ⇌ 5,10-Methenyltetrahydrofolate + Nicotinamide adenine dinucleotide phosphate - reduced  (cytosol)
   Genes: A4V09_RS05590 and A4V09_RS05590

8. Glutamate formiminotransferase (EC 2.1.2.5) @ Glutamate formyltransferase
   5-Formiminotetrahydrofolate + L-glutamate ⇌ N-Formimidoyl-L-glutamate + proton + 5,6,7,8-Tetrahydrofolate  (cytosol)
   Genes: A4V09_RS10495

9. TetrahydrofolateL-glutamate gamma-ligase (ADP-forming), EC 6.3.2.17
   ATP + L-glutamate + 5,6,7,8-Tetrahydrofolate → Tetrahydrofolyl-[Glu](2) + ADP + proton + hydrogenphosphate  (cytosol)
   Genes: (A4V09_RS16120 or A4V09_RS14980) and (A4V09_RS16120 or A4V09_RS14980)

10. Formate-Tetrahydrofolate Ligase, EC 6.3.2.17
   ATP + Formate + 5,6,7,8-Tetrahydrofolate → 10-Formyltetrahydrofolate + ADP + hydrogenphosphate  (cytosol)
   Genes: A4V09_RS23420

11. 2-amino-4-hydroxy-6-hydroxymethyldihydropteridine diphosphokinase, EC 2.7.6.3
   2-Amino-4-hydroxy-6-hydroxymethyl-7,8-dihydropteridine + ATP → 2-Amino-4-hydroxy-6-hydroxymethyl-7,8-dihydropteridine diphosphate + AMP + proton  (cytosol)
   Genes: A4V09_RS14960

12. dihydropteroate synthase, EC 2.5.1.15
   2-Amino-4-hydroxy-6-hydroxymethyl-7,8-dihydropteridine diphosphate + 4-Aminobenzoate → Dihydropteroate + Diphosphate  (cytosol)
   Genes: A4V09_RS14965

13. methylenetetrahydrofolate reductase NADPH2, EC 1.5.1.20
   5-Methyltetrahydrofolate + Nicotinamide adenine dinucleotide phosphate ⇌ 2 proton + 5,10-Methylenetetrahydrofolate + Nicotinamide adenine dinucleotide phosphate - reduced  (cytosol)
   Genes: A4V09_RS06515 or A4V09_RS05530

Subsystem: Folate Metabolism